AGORA2 Streptococcus mutans NVAB: Histidine metabolism
Organism: Streptococcus mutans NVAB
15 reactions and 17 genes.

- ATP + 5-Phospho-alpha-D-ribose 1-diphosphate -> Diphosphate + 1-(5-Phosphoribosyl)-ATP in the cytosol. ATP phosphoribosyltransferase (EC 2.4.2.17), encoded by 857140.3.1209_2.peg or 857140.3.1210_1.peg.
- H2O + 1-(5-Phosphoribosyl)-ATP -> H+ + Diphosphate + 1-(5-Phosphoribosyl)-AMP in the cytosol. phosphoribosyl-ATP pyrophosphatase (EC 3.6.1.31), encoded by 857140.3.1219_4.peg.
- H2O + 1-(5-Phosphoribosyl)-AMP -> 1-(5-Phosphoribosyl)-5-[(5-phosphoribosylamino)methylideneamino]imidazole-4-carboxamide in the cytosol. phosphoribosyl-AMP cyclohydrolase (EC 3.5.4.19), encoded by 857140.3.1218_5.peg.
- 1-(5-Phosphoribosyl)-5-[(5-phosphoribosylamino)methylideneamino]imidazole-4-carboxamide <-> 5-[(5-phospho-1-deoxyribulos-1-ylamino)methylideneamino]-1-(5-phosphoribosyl)imidazole-4-carboxamide in the cytosol. 1-(5-phosphoribosyl)-5-[(5-phosphoribosylamino)methylideneamino)imidazole-4-carboxamide isomerase (EC 5.3.1.16), encoded by 857140.3.1216_6.peg.
- L-glutamine + 5-[(5-phospho-1-deoxyribulos-1-ylamino)methylideneamino]-1-(5-phosphoribosyl)imidazole-4-carboxamide -> 5-Amino-1-(5-Phospho-D-ribosyl)imidazole-4-carboxamide + D-erythro-1-(Imidazol-4-yl)glycerol 3-phosphate + L-glutamate + H+ in the cytosol. Imidazole-glycerol-3-phosphate synthase (EC 2.4.2.-), encoded by 857140.3.1215_7.peg.
- D-erythro-1-(Imidazol-4-yl)glycerol 3-phosphate -> H2O + 3-(Imidazol-4-yl)-2-oxopropyl phosphate in the cytosol. imidazoleglycerol-phosphate dehydratase (EC 4.2.1.19), encoded by 857140.3.1213_8.peg.
- 2-Oxoglutarate + L-Histidinol phosphate <-> L-glutamate + 3-(Imidazol-4-yl)-2-oxopropyl phosphate in the cytosol. Histidinol-phosphate aminotransferase (EC 2.6.1.9), encoded by 857140.3.1208_9.peg.
- N-Formimidoyl-L-glutamate + H2O + H+ -> Formamide + L-glutamate in the cytosol. formimidoylglutamase (EC 3.5.3.8), encoded by SMU53_RS00980.
- H2O + L-Histidinol phosphate -> L-Histidinol + phosphate in the cytosol. histidinol-phosphatase (EC 3.1.3.15), encoded by 857140.3.72_11.peg.
- H2O + L-Histidinol + 2 NAD+ -> 3 H+ + L-histidine + 2 NADH in the cytosol. histidinol dehydrogenase (EC 1.1.1.23), encoded by 857140.3.1211_15.peg.
- H+ + L-histidine -> CO2 + Histamine in the cytosol. Histidine Decarboxylase (EC 4.1.1.22, 4.1.1.28), encoded by SMU53_RS04955 or ppc.
- L-Histidinol + NAD+ <-> H+ + L-Histidinal + NADH in the cytosol. L-histidinol:NAD+ oxidoreductase, encoded by (hisD or SMU53_RS03420) or (hisD or SMU53_RS03420).
- H2O + L-Histidinal + NAD+ -> 2 H+ + L-histidine + NADH in the cytosol. L-histidinal:NAD+ oxidoreductase, encoded by (hisD or SMU53_RS03420) or (hisD or SMU53_RS03420).
- H2O + Indole-3-acetamide -> indole-3-acetate + Ammonium in the cytosol. iad[c] amidohydrolase (EC 3.5.1.4), encoded by SMU53_RS03170.
- H2O + N-Formyl-L-aspartate <-> L-aspartate + Formate in the cytosol. N-Formyl-L-aspartate amidohydrolase, encoded by SMU53_RS08730.